# Cardiolipin Biosynthesis CL(i-16:0/a-17:0/i-18:0/22:0) (PW436275)

Organism: Mus musculus
Category: Metabolic
Propagated by homology from PW375101

## Description
Cardiolipin (CL) is an important component of the inner mitochondrial membrane where it constitutes about 20% of the total lipid composition. It is essential for the optimal function of numerous enzymes that are involved in mitochondrial energy metabolism (Wikipedia). Cardiolipin biosynthesis occurs mainly in the mitochondria, but there also exists an alternative synthesis route for CDP-diacylglycerol that takes place in the endoplasmic reticulum. This second route may supplement this pathway. All membrane-localized enzymes are coloured dark green in the image. First, dihydroxyacetone phosphate (or glycerone phosphate) from glycolysis is used by the cytosolic enzyme glycerol-3-phosphate dehydrogenase [NAD(+)] to synthesize sn-glycerol 3-phosphate. Second, the mitochondrial outer membrane enzyme glycerol-3-phosphate acyltransferase esterifies an acyl-group to the sn-1 position of sn-glycerol 3-phosphate to form 1-acyl-sn-glycerol 3-phosphate (lysophosphatidic acid or LPA). Third, the enzyme 1-acyl-sn-glycerol-3-phosphate acyltransferase converts LPA into phosphatidic acid (PA or 1,2-diacyl-sn-glycerol 3-phosphate) by esterifying an acyl-group to the sn-2 position of the glycerol backbone. PA is then transferred to the inner mitochondrial membrane to continue cardiolipin synthesis. Fourth, magnesium-dependent phosphatidate cytidylyltransferase catalyzes the conversion of PA into CDP-diacylglycerol. Fifth, CDP-diacylglycerol--glycerol-3-phosphate 3-phosphatidyltransferase synthesizes phosphatidylglycerophosphate (PGP). Sixth, phosphatidylglycerophosphatase and protein-tyrosine phosphatase dephosphorylates PGP to form phosphatidylglycerol (PG). Last, cardiolipin synthase catalyzes the synthesis of cardiolipin by transferring a phosphatidyl group from a second CDP-diacylglycerol to PG. It requires a divalent metal cation cofactor.

## Reactions among these elements
1. Dihydroxyacetone phosphate + NADH => Glycerol 3-phosphate + NAD; catalyst: Glycerol-3-phosphate dehydrogenase [NAD(+)], cytoplasmic (Gpd1)

## Proteins
Glycerol-3-phosphate dehydrogenase [NAD(+)], cytoplasmic (Gpd1, P13707); Glycerol-3-phosphate dehydrogenase [NAD(+)], cytoplasmic (Gpd1, Q5DTS5); 1-Acyl-sn-glycerol-3-phosphate acyltransferase epsilon (Agpat5, Q9D1E8); 1-acyl-sn-glycerol-3-phosphate acyltransferase epsilon (Agpat5, Q8CGN6); Phosphatidate cytidylyltransferase 2 (Cds2, Q99L43); Phosphatidate cytidylyltransferase 2 (Cds2, Q6NSU1); CDP-diacylglycerol--glycerol-3-phosphate 3-phosphatidyltransferase, mitochondrial (Pgs1, Q8BHF7); CDP-diacylglycerol--glycerol-3-phosphate 3-phosphatidyltransferase, mitochondrial (Pgs1, Q8R4R7); Phosphatidylglycerophosphatase and protein-tyrosine phosphatase 1 (Ptpmt1, Q66GT5); Phosphatidylglycerophosphatase and protein-tyrosine phosphatase 1 (Ptpmt1, Q9D622); Glycerol-3-phosphate acyltransferase; Cardiolipin synthase

## Genes in the diagram
Gpam, Crls1

## Metabolites
Anteisoheptadecanoyl-CoA; CDP-DG(i-16:0/a-17:0); Coenzyme A; Cytidine monophosphate; Cytidine triphosphate; Dihydroxyacetone phosphate; Glycerol 3-phosphate; Hydrogen Ion; Isohexadecanoyl-CoA; NAD; NADH; PG(16:0/16:0); Phosphate; Pyrophosphate; Water